Pathway: Lysosome - Burkholderia thailandensis 2003015869
KEGG pathway btha04142
Organism: Burkholderia thailandensis 2003015869 (Prokaryotes > Bacteria > Betaproteobacteria > Burkholderia)
The steps and any description are KEGG's general ones. This genome's genes are matched to them by orthology.
Class: Cellular Processes > Transport and catabolism

[Genes]
* DR62_1645: beta-N-acetylhexosaminidase [K12373; EC 3.2.1.52]
* DR62_1728: beta-mannosidase [K01192; EC 3.2.1.25]
* DR62_5301: deoxyribonuclease [K01158; EC 3.1.22.1]
